AGORA2 Salmonella enterica subsp enterica serovar Agona str 57 A 08: Glycerophospholipid metabolism (part 2 of 2)
Organism: Salmonella enterica subsp enterica serovar Agona str 57 A 08
206 reactions and 64 genes.

reaction | equation | compartment | EC | gene rule | PMID
G3PATI14: isotetradecanoyl-glycerol-3-phosphate O-acyltransferase | Glycerol 3-phosphate + proton + fa1coa,Iso-C14:0 CoA Isotetradecanoyl-CoA -> 1-isotetradecanoyl-sn-glycerol 3-phosphate (12-methyl-tridecanoyl, iso-C14) + Coenzyme A | cytosol | 2.3.1.15 | (SA57_RS17545 or WP_006894963.1) or (SA57_RS18855 and SA57_RS09510) | -
ACOAAGPATI14: isotetradecanoyl-1-acylglycerol-3-phosphate O-acyltransferase | 1-isotetradecanoyl-sn-glycerol 3-phosphate (12-methyl-tridecanoyl, iso-C14) + fa1coa,Iso-C14:0 CoA Isotetradecanoyl-CoA -> Coenzyme A + proton + 1,2-diisotetradecanoyl-sn-glycerol 3-phosphate (12-methyl-tridecanoyl, iso-C14) | cytosol | 2.3.1.51 | WP_006893454.1 or WP_000965730.1 or SA57_RS19865 | -
DASYNI14: isotetradecanoyl-phosphatidate cytidylyltransferase | CTP + proton + 1,2-diisotetradecanoyl-sn-glycerol 3-phosphate (12-methyl-tridecanoyl, iso-C14) -> CDP-1,2-diisotetradecanoylglycerol (12-methyl-tridecanoyl, iso-C14) + Diphosphate | cytosol | 2.7.7.41 | SA57_RS02600 or WP_006891286.1 | -
PGSAI14: isotetradecanoyl-CDPdiacylglycerolsn-glycerol-3-phosphate 3-phosphatidyltransferase | CDP-1,2-diisotetradecanoylglycerol (12-methyl-tridecanoyl, iso-C14) + Glycerol 3-phosphate -> CMP + proton + Phosphatidylglycerophosphate (12-methyltridecanoyl, iso-C14) | cytosol | 2.7.8.5 | WP_001160192.1 or SA57_RS22575 | -
PGPPI14: isotetradecanoyl-Phosphatidylglycerophosphate phosphohydrolase | Water + Phosphatidylglycerophosphate (12-methyltridecanoyl, iso-C14) -> Phosphatidylglycerol (12-methyltridecanoyl, iso-C14) + hydrogenphosphate | cytosol | 3.1.3.27 | (WP_000154063.1 or SA57_RS12295) or (SA57_RS16070 or WP_000948651.1) | -
PSSAI14: isotetradecanoyl-CDPdiacylglycerol-serine O-phosphatidyltransferase | CDP-1,2-diisotetradecanoylglycerol (12-methyl-tridecanoyl, iso-C14) + L-serine -> CMP + proton + Phosphatidylserine (12-methyl-tridecanoyl, iso-C14) | cytosol | 2.7.8.8 | SA57_RS05195 | -
PSDI14: isotetradecanoyl-phosphatidylserine decarboxylase | proton + Phosphatidylserine (12-methyl-tridecanoyl, iso-C14) -> Carbon dioxide + Phosphatidylethanolamine (12-methyl-tridecanoyl, iso-C14) | cytosol | 4.1.1.65 | SA57_RS01250 | -
G3PATI15: isopentadecanoyl-glycerol-3-phosphate O-acyltransferase | Glycerol 3-phosphate + proton + fa3coa,Iso-C15:0 CoA Isopentadecanoyl-CoA -> 1-isopentadecanoyl-sn-glycerol 3-phosphate (13-methyl-tetradecanoyl, iso-C15) + Coenzyme A | cytosol | 2.3.1.15 | (WP_006894963.1 or SA57_RS17545) or (SA57_RS18855 and SA57_RS09510) | -
ACOAAGPATI15: isopentadecanoyl-1-acylglycerol-3-phosphate O-acyltransferase | 1-isopentadecanoyl-sn-glycerol 3-phosphate (13-methyl-tetradecanoyl, iso-C15) + fa3coa,Iso-C15:0 CoA Isopentadecanoyl-CoA -> Coenzyme A + proton + 1,2-diisopentadecanoyl-sn-glycerol 3-phosphate (13-methyl-tetradecanoyl, iso-C15) | cytosol | 2.3.1.51 | WP_000965730.1 or WP_006893454.1 or SA57_RS19865 | -
DASYNI15: isopentadecanoyl-phosphatidate cytidylyltransferase | CTP + proton + 1,2-diisopentadecanoyl-sn-glycerol 3-phosphate (13-methyl-tetradecanoyl, iso-C15) -> CDP-1,2-diisopentadecanoylglycerol (13-methyl-tetradecanoyl, iso-C15) + Diphosphate | cytosol | 2.7.7.41 | SA57_RS02600 or WP_006891286.1 | -
PGSAI15: isopentadecanoyl-CDPdiacylglycerolsn-glycerol-3-phosphate 3-phosphatidyltransferase | CDP-1,2-diisopentadecanoylglycerol (13-methyl-tetradecanoyl, iso-C15) + Glycerol 3-phosphate -> CMP + proton + Phosphatidylglycerophosphate (13-methyltetradecanoyl, iso-C15) | cytosol | 2.7.8.5 | WP_001160192.1 or SA57_RS22575 | -
PGPPI15: isopentadecanoyl-Phosphatidylglycerophosphate phosphohydrolase | Water + Phosphatidylglycerophosphate (13-methyltetradecanoyl, iso-C15) -> Phosphatidylglycerol (13-methyltetradecanoyl, iso-C15) + hydrogenphosphate | cytosol | 3.1.3.27 | (WP_000154063.1 or SA57_RS12295) or (SA57_RS16070 or WP_000948651.1) | -
PSSAI15: isopentadecanoyl-CDPdiacylglycerol-serine O-phosphatidyltransferase | CDP-1,2-diisopentadecanoylglycerol (13-methyl-tetradecanoyl, iso-C15) + L-serine -> CMP + proton + Phosphatidylserine (13-methyl-tetradecanoyl, iso-C15) | cytosol | 2.7.8.8 | SA57_RS05195 | -
PSDI15: isopentadecanoyl-phosphatidylserine decarboxylase | proton + Phosphatidylserine (13-methyl-tetradecanoyl, iso-C15) -> Carbon dioxide + Phosphatidylethanolamine (13-methyl-tetradecanoyl, iso-C15) | cytosol | 4.1.1.65 | SA57_RS01250 | -
G3PATI16: isohexadecanoyl-glycerol-3-phosphate O-acyltransferase | Glycerol 3-phosphate + proton + fa6coa,Iso-C16:0 CoA Isohexadecanoyl-CoA -> 1-isohexadecanoyl-sn-glycerol 3-phosphate (14-methyl-pentadecanoyl, iso-C16) + Coenzyme A | cytosol | 2.3.1.15 | (WP_006894963.1 or SA57_RS17545) or (SA57_RS18855 and SA57_RS09510) | -
ACOAAGPATI16: isohexadecanoyl-1-acylglycerol-3-phosphate O-acyltransferase | 1-isohexadecanoyl-sn-glycerol 3-phosphate (14-methyl-pentadecanoyl, iso-C16) + fa6coa,Iso-C16:0 CoA Isohexadecanoyl-CoA -> Coenzyme A + proton + 1,2-diisohexadecanoyl-sn-glycerol 3-phosphate (14-methyl-pentadecanoyl, iso-C16) | cytosol | 2.3.1.51 | SA57_RS19865 or WP_000965730.1 or WP_006893454.1 | -
DASYNI16: isohexadecanoyl-phosphatidate cytidylyltransferase | CTP + proton + 1,2-diisohexadecanoyl-sn-glycerol 3-phosphate (14-methyl-pentadecanoyl, iso-C16) -> CDP-1,2-diisohexadecanoylglycerol (14-methyl-pentadecanoyl, iso-C16) + Diphosphate | cytosol | 2.7.7.41 | WP_006891286.1 or SA57_RS02600 | -
PGSAI16: isohexadecanoyl-CDPdiacylglycerolsn-glycerol-3-phosphate 3-phosphatidyltransferase | CDP-1,2-diisohexadecanoylglycerol (14-methyl-pentadecanoyl, iso-C16) + Glycerol 3-phosphate -> CMP + proton + Phosphatidylglycerophosphate (14-methylpentadecanoyl, iso-C16) | cytosol | 2.7.8.5 | WP_001160192.1 or SA57_RS22575 | -
PGPPI16: isohexadecanoyl-Phosphatidylglycerophosphate phosphohydrolase | Water + Phosphatidylglycerophosphate (14-methylpentadecanoyl, iso-C16) -> Phosphatidylglycerol (14-methylpentadecanoyl, iso-C16) + hydrogenphosphate | cytosol | 3.1.3.27 | (WP_000154063.1 or SA57_RS12295) or (WP_000948651.1 or SA57_RS16070) | -
PSSAI16: isohexadecanoyl-CDPdiacylglycerol-serine O-phosphatidyltransferase | CDP-1,2-diisohexadecanoylglycerol (14-methyl-pentadecanoyl, iso-C16) + L-serine -> CMP + proton + Phosphatidylserine (14-methyl-pentadecanoyl, iso-C16) | cytosol | 2.7.8.8 | SA57_RS05195 | -
PSDI16: isohexadecanoyl-phosphatidylserine decarboxylase | proton + Phosphatidylserine (14-methyl-pentadecanoyl, iso-C16) -> Carbon dioxide + Phosphatidylethanolamine (14-methyl-pentadecanoyl, iso-C16) | cytosol | 4.1.1.65 | SA57_RS01250 | -
G3PATI17: isoheptadecanoyl-glycerol-3-phosphate O-acyltransferase | Glycerol 3-phosphate + fa11coa, Iso-C17:0 CoA Isoheptadecanoyl-CoA -> 1-isoheptadecanoyl-sn-glycerol 3-phosphate (15-methyl-hexadecanoyl, iso-C17) + Coenzyme A | cytosol | 2.3.1.15 | (WP_006894963.1 or SA57_RS17545) or (SA57_RS18855 and SA57_RS09510) | -
ACOAAGPATI17: isoheptadecanoyl-1-acylglycerol-3-phosphate O-acyltransferase | 1-isoheptadecanoyl-sn-glycerol 3-phosphate (15-methyl-hexadecanoyl, iso-C17) + fa11coa, Iso-C17:0 CoA Isoheptadecanoyl-CoA -> Coenzyme A + 1,2-diisoheptadecanoyl-sn-glycerol 3-phosphate (15-methyl-hexadecanoyl, iso-C17) | cytosol | 2.3.1.51 | WP_000965730.1 or WP_006893454.1 or SA57_RS19865 | -
DASYNI17: isoheptadecanoyl-phosphatidate cytidylyltransferase | CTP + proton + 1,2-diisoheptadecanoyl-sn-glycerol 3-phosphate (15-methyl-hexadecanoyl, iso-C17) -> CDP-1,2-diisoheptadecanoylglycerol (15-methyl-hexadecanoyl, iso-C17) + Diphosphate | cytosol | 2.7.7.41 | SA57_RS02600 or WP_006891286.1 | -
PGSAI17: isoheptadecanoyl-CDPdiacylglycerolsn-glycerol-3-phosphate 3-phosphatidyltransferase | CDP-1,2-diisoheptadecanoylglycerol (15-methyl-hexadecanoyl, iso-C17) + Glycerol 3-phosphate -> CMP + proton + Phosphatidylglycerophosphate (15-methyl-hexadecanoyl, iso-C17) | cytosol | 2.7.8.5 | SA57_RS22575 or WP_001160192.1 | -
PGPPI17: isoheptadecanoyl-Phosphatidylglycerophosphate phosphohydrolase | Water + Phosphatidylglycerophosphate (15-methyl-hexadecanoyl, iso-C17) -> Phosphatidylglycerol (15-methyl-hexadecanoyl, iso-C17) + hydrogenphosphate | cytosol | 3.1.3.27 | (WP_000154063.1 or SA57_RS12295) or (SA57_RS16070 or WP_000948651.1) | -
PSSAI17: isoheptadecanoyl-CDPdiacylglycerol-serine O-phosphatidyltransferase | CDP-1,2-diisoheptadecanoylglycerol (15-methyl-hexadecanoyl, iso-C17) + L-serine -> CMP + proton + Phosphatidylserine (15-methyl-hexadecanoyl, iso-C17) | cytosol | 2.7.8.8 | SA57_RS05195 | -
PSDI17: isoheptadecanoyl-phosphatidylserine decarboxylase | proton + Phosphatidylserine (15-methyl-hexadecanoyl, iso-C17) -> Carbon dioxide + Phosphatidylethanolamine (15-methyl-hexadecanoyl, iso-C17) | cytosol | 4.1.1.65 | SA57_RS01250 | -
G3PD1: Glycerol-3-Phosphate Dehydrogenase (NAD) | Glycerol 3-phosphate + Nicotinamide adenine dinucleotide <-> Dihydroxyacetone phosphate + proton + Nicotinamide adenine dinucleotide - reduced | cytosol | 1.1.1.94 | SA57_RS17210 or SA57_RS17210 | -
ALKP: Alkaline Phosphatase | Dihydroxyacetone phosphate + Water -> glycerone + hydrogenphosphate | cytosol | 3.1.3.1 | WP_000217910.1 or WP_006890897.1 | -
GPOAT: Acyl-CoA:glycerone-phosphate O-acyltransferase | Acyl coenzyme A + Dihydroxyacetone phosphate <-> 1-acylglycerone 3-phosphate(2-) + Coenzyme A + proton | cytosol | - | WP_001122767.1 or SA57_RS20425 | -
G3PD2: glycerol-3-phosphate dehydrogenase (NADP) | Glycerol 3-phosphate + Nicotinamide adenine dinucleotide phosphate -> Dihydroxyacetone phosphate + proton + Nicotinamide adenine dinucleotide phosphate - reduced | cytosol | 1.1.1.94 | SA57_RS17210 or SA57_RS17210 | -
G3PD5: glycerol-3-phosphate dehydrogenase (ubiquinone-8) | Glycerol 3-phosphate + Ubiquinone-8 -> Dihydroxyacetone phosphate + Ubiquinol-8 | cytosol | 1.1.99.5 | SA57_RS08170 and (SA57_RS08165 or WP_006892470.1) | -
G3PD6: glycerol-3-phosphate dehydrogenase (menaquinone-8) | Glycerol 3-phosphate + Menaquinone 8 -> Dihydroxyacetone phosphate + Menaquinol 8 | cytosol | 1.1.99.5 | (SA57_RS08165 or WP_006892470.1) and SA57_RS08170 | -
G3PD7: glycerol-3-phosphate dehydrogenase (demethylmenaquinone-8) | 2-Demethylmenaquinone 8 + Glycerol 3-phosphate -> 2-Demethylmenaquinol 8 + Dihydroxyacetone phosphate | cytosol | 1.1.99.5 | (WP_006892470.1 or SA57_RS08165) and SA57_RS08170 | -
G3PD8i: glycerol 3 phosphate dehydrogenase FAD irreversible | Flavin adenine dinucleotide oxidized + Glycerol 3-phosphate -> Dihydroxyacetone phosphate + Flavin adenine dinucleotide reduced | cytosol | - | (SA57_RS08165 or WP_006892470.1) or SA57_RS08170 | -
PSSA140: Phosphatidylserine syntase (n-C14:0) | CDP-1,2-ditetradecanoylglycerol + L-serine -> CMP + proton + phosphatidylserine (ditetradecanoyl, n-C14:0) | cytosol | 2.7.8.8 | SA57_RS05195 | -
PSD140: Phosphatidylserine decarboxylase (n-C14:0) | proton + phosphatidylserine (ditetradecanoyl, n-C14:0) -> Carbon dioxide + phosphatidylethanolamine (ditetradecanoyl, n-C14:0) | cytosol | 4.1.1.65 | SA57_RS01250 | -
ALAAH: N-Acyl-L-amino-acid amidohydrolase | N-Acyl-L-amino acid + Water <-> R total + proton + L-2-Amino acid | cytosol | - | WP_006891160.1 | -
CDPCCPT: CDP-choline:1-alkyl-2-acetylglycerol cholinephosphotransferase | 1-Alkyl-2-acetyl-sn-glycerol + CDPcholine <-> 2-Acetyl-1-alkyl-sn-glycero-3-phosphocholine + CMP + proton | cytosol | - | WP_000052221.1 | -
CHCOAL: 6-carboxyhexanoate-CoA ligase | ATP + Coenzyme A + Pimelate -> AMP + Pimeloyl-CoA + Diphosphate | cytosol | 6.2.1.14 | - | -
DAGK120: diacylglycerol kinase (n-C12:0) | 1,2-Diacyl-sn-glycerol (didodecanoyl, n-C12:0) + ATP -> ADP + proton + 1,2-didodecanoyl-sn-glycerol 3-phosphate | cytosol | 2.7.1.107 | WP_000002900.1 or SA57_RS17540 | -
DAGK140: diacylglycerol kinase (n-C14:0) | 1,2-Diacyl-sn-glycerol (ditetradecanoyl, n-C14:0) + ATP -> ADP + proton + 1,2-ditetradecanoyl-sn-glycerol 3-phosphate | cytosol | 2.7.1.107 | SA57_RS17540 or WP_000002900.1 | -
DAGK141: diacylglycerol kinase (n-C14:1) | 1,2-Diacyl-sn-glycerol (ditetradec-7-enoyl, n-C14:1) + ATP -> ADP + proton + 1,2-ditetradec-7-enoyl-sn-glycerol 3-phosphate | cytosol | 2.7.1.107 | SA57_RS17540 or WP_000002900.1 | -
DAGK160: diacylglycerol kinase (n-C16:0) | 1,2-Diacyl-sn-glycerol (dihexadecanoyl, n-C16:0) + ATP -> ADP + proton + 1,2-dihexadecanoyl-sn-glycerol 3-phosphate | cytosol | 2.7.1.107 | SA57_RS17540 or WP_000002900.1 | -
DAGK161: diacylglycerol kinase (n-C16:1) | 1,2-Diacyl-sn-glycerol (dihexadec-9-enoyl, n-C16:1) + ATP -> ADP + proton + 1,2-dihexadec-9-enoyl-sn-glycerol 3-phosphate | cytosol | 2.7.1.107 | WP_000002900.1 or SA57_RS17540 | -
DAGK180: diacylglycerol kinase (n-C18:0) | 1,2-Diacyl-sn-glycerol (dioctadecanoyl, n-C18:0) + ATP -> ADP + proton + 1,2-dioctadecanoyl-sn-glycerol 3-phosphate | cytosol | 2.7.1.107 | SA57_RS17540 or WP_000002900.1 | -
DAGK181: diacylglycerol kinase (n-C18:1) | 1,2-Diacyl-sn-glycerol (dioctadec-11-enoyl, n-C18:1) + ATP -> ADP + proton + 1,2-dioctadec-11-enoyl-sn-glycerol 3-phosphate | cytosol | 2.7.1.107 | WP_000002900.1 or SA57_RS17540 | -
EPCTX: Ethanolamine-Phosphate Cytidylyltransferase | (2-Aminoethyl)phosphonate + CTP + proton -> CMP-2-aminoethylphosphonate + Diphosphate | cytosol | 2.7.7.14 | SA57_RS11210 | -
GPDDA1: Glycerophosphodiester Phosphodiesterase (Glycerophosphocholine) | sn-Glycero-3-phosphocholine + Water -> Choline + Glycerol 3-phosphate + proton | cytosol | 3.1.4.2, 3.1.4.46 | (SA57_RS09910 or WP_000073548.1 or WP_000858952.1) or SA57_RS08180 | -
CHOLDH: Choline dehydrogenase (NADP) | Choline + Nicotinamide adenine dinucleotide phosphate <-> betaine aldehyde + proton + Nicotinamide adenine dinucleotide phosphate - reduced | cytosol | - | SA57_RS15310 or SA57_RS00100 or WP_000864936.1 | -
HMR_0634: Phosphatidylcholine:Sterol O-Acyltransferase | cholesterol + Phosphatidylcholine -> lysophosphatidylcholine + cholesterol ester | cytosol | 2.3.1.43 | SA57_RS13440 or WP_006893753.1 | -
LPCHOL23AM: Lysolecithin 2,3-acylmutase | 2-Acyl-Sn-Glycero-3-Phosphocholine <-> lysophosphatidylcholine | cytosol | - | SA57_RS02870 or WP_006891346.1 | -
IAHDGK: anteisoheptadecanoyl-Diacylglycerol kinase | 1,2-Dianteisoheptadecanoyl-sn-glycerol + ATP -> ADP + proton + 1,2-dianteisoheptadecanoyl-sn-glycerol 3-phosphate (14-methyl-hexadecanoyl, anteiso-C17) | cytosol | 2.7.1.107 | WP_000002900.1 or SA57_RS17540 | -
IAPDGK: anteisopentadecanoyl-Diacylglycerol kinase | 1,2-Dianteisopentadecanoyl-sn-glycerol + ATP -> ADP + proton + 1,2-dianteisopentadecanoyl-sn-glycerol 3-phosphate (12-methyl-tetradecanoyl, anteiso-C15) | cytosol | 2.7.1.107 | WP_000002900.1 or SA57_RS17540 | -
IHDGK: isoheptadecanoyl-Diacylglycerol kinase | 1,2-Diisoheptadecanoyl-sn-glycerol + ATP -> ADP + proton + 1,2-diisoheptadecanoyl-sn-glycerol 3-phosphate (15-methyl-hexadecanoyl, iso-C17) | cytosol | 2.7.1.107 | SA57_RS17540 or WP_000002900.1 | -
IHXDGK: isohexadecanoyl-Diacylglycerol kinase | 1,2-Diisohexadecanoyl-sn-glycerol + ATP -> ADP + proton + 1,2-diisohexadecanoyl-sn-glycerol 3-phosphate (14-methyl-pentadecanoyl, iso-C16) | cytosol | 2.7.1.107 | SA57_RS17540 or WP_000002900.1 | -
IPDGK: isopentadecanoyl-Diacylglycerol kinase | 1,2-Diisopentadecanoyl-sn-glycerol + ATP -> ADP + proton + 1,2-diisopentadecanoyl-sn-glycerol 3-phosphate (13-methyl-tetradecanoyl, iso-C15) | cytosol | 2.7.1.107 | SA57_RS17540 or WP_000002900.1 | -
ITDGK: isotetradecanoyl-Diacylglycerol kinase | 1,2-Diisotetradecanoyl-sn-glycerol + ATP -> ADP + proton + 1,2-diisotetradecanoyl-sn-glycerol 3-phosphate (12-methyl-tridecanoyl, iso-C14) | cytosol | 2.7.1.107 | SA57_RS17540 or WP_000002900.1 | -
LPLIPAL1E120: Lysophospholipase L1 (2-acylglycerophosphoethanolamine, n-C12:0) | 1-Acyl-sn-glycero-3-phosphoethanolamine (n-C12:0) + Water -> laurate + sn-Glycero-3-phosphoethanolamine + proton | cytosol | 3.1.1.5 | WP_006893006.1 or SA57_RS10115 | -
GPDDA2: Glycerophosphodiester phosphodiesterase (Glycerophosphoethanolamine) | sn-Glycero-3-phosphoethanolamine + Water -> Ethanolamine + Glycerol 3-phosphate + proton | cytosol | 3.1.4.46 | (WP_000073548.1 or WP_000858952.1 or SA57_RS09910) or SA57_RS08180 | -
LPLIPAL1E140: Lysophospholipase L1 (2-acylglycerophosphoethanolamine, n-C14:0) | 1-Acyl-sn-glycero-3-phosphoethanolamine (n-C14:0) + Water -> sn-Glycero-3-phosphoethanolamine + proton + tetradecanoate (n-C14:0) | cytosol | 3.1.1.5 | WP_006893006.1 or SA57_RS10115 | -
LPLIPAL1E141: Lysophospholipase L1 (2-acylglycerophosphoethanolamine, n-C14:1) | 1-Acyl-sn-glycero-3-phosphoethanolamine (n-C14:1) + Water -> sn-Glycero-3-phosphoethanolamine + proton + tetradecenoate (n-C14:1) | cytosol | 3.1.1.5 | WP_006893006.1 or SA57_RS10115 | -
LPLIPAL1E160: Lysophospholipase L1 (2-acylglycerophosphoethanolamine, n-C16:0) | 1-Acyl-sn-glycero-3-phosphoethanolamine (n-C16:0) + Water -> sn-Glycero-3-phosphoethanolamine + proton + Hexadecanoate (n-C16:0) | cytosol | 3.1.1.5 | SA57_RS10115 or WP_006893006.1 | -
LPLIPAL1E161: Lysophospholipase L1 (2-acylglycerophosphoethanolamine, n-C16:1) | 1-Acyl-sn-glycero-3-phosphoethanolamine (n-C16:1) + Water -> sn-Glycero-3-phosphoethanolamine + proton + Hexadecenoate (n-C16:1) | cytosol | 3.1.1.5 | SA57_RS10115 or WP_006893006.1 | -
LPLIPAL1E180: Lysophospholipase L1 (2-acylglycerophosphoethanolamine, n-C18:0) | 1-Acyl-sn-glycero-3-phosphoethanolamine (n-C18:0) + Water -> sn-Glycero-3-phosphoethanolamine + proton + octadecanoate (n-C18:0) | cytosol | 3.1.1.5 | SA57_RS10115 or WP_006893006.1 | -
LPLIPAL1E181: Lysophospholipase L1 (2-acylglycerophosphoethanolamine, n-C18:1) | 1-Acyl-sn-glycero-3-phosphoethanolamine (n-C18:1) + Water -> sn-Glycero-3-phosphoethanolamine + proton + octadecenoate (n-C18:1) | cytosol | 3.1.1.5 | WP_006893006.1 or SA57_RS10115 | -
LPLIPAL1G120: Lysophospholipase L1 (2-acylglycerophosphoglycerol, n-C12:0) | 1-Acyl-sn-glycero-3-phosphoglycerol (n-C12:0) + Water -> laurate + Glycerophosphoglycerol + proton | cytosol | 3.1.1.5 | WP_006893006.1 or SA57_RS10115 | -
GPDDA4: Glycerophosphodiester phosphodiesterase (Glycerophosphoglycerol) | Glycerophosphoglycerol + Water -> Glycerol 3-phosphate + Glycerol + proton | cytosol | 3.1.4.46 | (WP_000858952.1 or WP_000073548.1 or SA57_RS09910) or SA57_RS08180 | -
LPLIPAL1G140: Lysophospholipase L1 (2-acylglycerophosphoglycerol, n-C14:0) | 1-Acyl-sn-glycero-3-phosphoglycerol (n-C14:0) + Water -> Glycerophosphoglycerol + proton + tetradecanoate (n-C14:0) | cytosol | 3.1.1.5 | SA57_RS10115 or WP_006893006.1 | -
LPLIPAL1G141: Lysophospholipase L1 (2-acylglycerophosphoglycerol, n-C14:1) | 1-Acyl-sn-glycero-3-phosphoglycerol (n-C14:1) + Water -> Glycerophosphoglycerol + proton + tetradecenoate (n-C14:1) | cytosol | 3.1.1.5 | WP_006893006.1 or SA57_RS10115 | -
LPLIPAL1G160: Lysophospholipase L1 (2-acylglycerophosphoglycerol, n-C16:0) | 1-Acyl-sn-glycero-3-phosphoglycerol (n-C16:0) + Water -> Glycerophosphoglycerol + proton + Hexadecanoate (n-C16:0) | cytosol | 3.1.1.5 | WP_006893006.1 or SA57_RS10115 | -
LPLIPAL1G161: Lysophospholipase L1 (2-acylglycerophosphoglycerol, n-C16:1) | 1-Acyl-sn-glycero-3-phosphoglycerol (n-C16:1) + Water -> Glycerophosphoglycerol + proton + Hexadecenoate (n-C16:1) | cytosol | 3.1.1.5 | SA57_RS10115 or WP_006893006.1 | -
LPLIPAL1G180: Lysophospholipase L1 (2-acylglycerophosphoglycerol, n-C18:0) | 1-Acyl-sn-glycero-3-phosphoglycerol (n-C18:0) + Water -> Glycerophosphoglycerol + proton + octadecanoate (n-C18:0) | cytosol | 3.1.1.5 | SA57_RS10115 or WP_006893006.1 | -
LPLIPAL1G181: Lysophospholipase L1 (2-acylglycerophosphoglycerol, n-C18:1) | 1-Acyl-sn-glycero-3-phosphoglycerol (n-C18:1) + Water -> Glycerophosphoglycerol + proton + octadecenoate (n-C18:1) | cytosol | 3.1.1.5 | WP_006893006.1 or SA57_RS10115 | -
LPLIPAL2A120: Lysophospholipase L2 (2-acylglycerophosphotidate, n-C12:0) | 2-dodecanoyl-sn-glycerol 3-phosphate + Water -> laurate + Glycerol 3-phosphate + 2 proton | cytosol | 3.1.1.5 | WP_006893006.1 or SA57_RS10115 | -
LPLIPAL2A140: Lysophospholipase L2 (2-acylglycerophosphotidate, n-C14:0) | 2-tetradecanoyl-sn-glycerol 3-phosphate + Water -> Glycerol 3-phosphate + 2 proton + tetradecanoate (n-C14:0) | cytosol | 3.1.1.5 | WP_006893006.1 or SA57_RS10115 | -
LPLIPAL2A141: Lysophospholipase L2 (2-acylglycerophosphotidate, n-C14:1) | 2-tetradec-7-enoyl-sn-glycerol 3-phosphate + Water -> Glycerol 3-phosphate + 2 proton + tetradecenoate (n-C14:1) | cytosol | 3.1.1.5 | SA57_RS10115 or WP_006893006.1 | -
LPLIPAL2A160: Lysophospholipase L2 (2-acylglycerophosphotidate, n-C16:0) | 2-hexadecanoyl-sn-glycerol 3-phosphate + Water -> Glycerol 3-phosphate + 2 proton + Hexadecanoate (n-C16:0) | cytosol | 3.1.1.5 | WP_006893006.1 or SA57_RS10115 | -
LPLIPAL2A161: Lysophospholipase L2 (2-acylglycerophosphotidate, n-C16:1) | 2-hexadec-9-enoyl-sn-glycerol 3-phosphate + Water -> Glycerol 3-phosphate + 2 proton + Hexadecenoate (n-C16:1) | cytosol | 3.1.1.5 | SA57_RS10115 or WP_006893006.1 | -
LPLIPAL2A180: Lysophospholipase L2 (2-acylglycerophosphotidate, n-C18:0) | 2-octadecanoyl-sn-glycerol 3-phosphate + Water -> Glycerol 3-phosphate + 2 proton + octadecanoate (n-C18:0) | cytosol | 3.1.1.5 | WP_006893006.1 or SA57_RS10115 | -
LPLIPAL2A181: Lysophospholipase L2 (2-acylglycerophosphotidate, n-C18:1) | 2-octadec-11-enoyl-sn-glycerol 3-phosphate + Water -> Glycerol 3-phosphate + 2 proton + octadecenoate (n-C18:1) | cytosol | 3.1.1.5 | SA57_RS10115 or WP_006893006.1 | -
LPLIPAL2E120: Lysophospholipase L2 (2-acylglycerophosphoethanolamine, n-C12:0) | 2-Acyl-sn-glycero-3-phosphoethanolamine (n-C12:0) + Water -> laurate + sn-Glycero-3-phosphoethanolamine + proton | cytosol | 3.1.1.5 | SA57_RS10115 or WP_006893006.1 | -
LPLIPAL2E140: Lysophospholipase L2 (2-acylglycerophosphoethanolamine, n-C14:0) | 2-Acyl-sn-glycero-3-phosphoethanolamine (n-C14:0) + Water -> sn-Glycero-3-phosphoethanolamine + proton + tetradecanoate (n-C14:0) | cytosol | 3.1.1.5 | WP_006893006.1 or SA57_RS10115 | -
LPLIPAL2E141: Lysophospholipase L2 (2-acylglycerophosphoethanolamine, n-C14:1) | 2-Acyl-sn-glycero-3-phosphoethanolamine (n-C14:1) + Water -> sn-Glycero-3-phosphoethanolamine + proton + tetradecenoate (n-C14:1) | cytosol | 3.1.1.5 | WP_006893006.1 or SA57_RS10115 | -
LPLIPAL2E160: Lysophospholipase L2 (2-acylglycerophosphoethanolamine, n-C16:0) | 2-Acyl-sn-glycero-3-phosphoethanolamine (n-C16:0) + Water -> sn-Glycero-3-phosphoethanolamine + proton + Hexadecanoate (n-C16:0) | cytosol | 3.1.1.5 | SA57_RS10115 or WP_006893006.1 | -
LPLIPAL2E161: Lysophospholipase L2 (2-acylglycerophosphoethanolamine, n-C16:1) | 2-Acyl-sn-glycero-3-phosphoethanolamine (n-C16:1) + Water -> sn-Glycero-3-phosphoethanolamine + proton + Hexadecenoate (n-C16:1) | cytosol | 3.1.1.5 | WP_006893006.1 or SA57_RS10115 | -
LPLIPAL2E180: Lysophospholipase L2 (2-acylglycerophosphoethanolamine, n-C18:0) | 2-Acyl-sn-glycero-3-phosphoethanolamine (n-C18:0) + Water -> sn-Glycero-3-phosphoethanolamine + proton + octadecanoate (n-C18:0) | cytosol | 3.1.1.5 | SA57_RS10115 or WP_006893006.1 | -
LPLIPAL2E181: Lysophospholipase L2 (2-acylglycerophosphoethanolamine, n-C18:1) | 2-Acyl-sn-glycero-3-phosphoethanolamine (n-C18:1) + Water -> sn-Glycero-3-phosphoethanolamine + proton + octadecenoate (n-C18:1) | cytosol | 3.1.1.5 | WP_006893006.1 or SA57_RS10115 | -
LPLIPAL2G120: Lysophospholipase L2 (2-acylglycerophosphoglycerol, n-C12:0) | 2-Acyl-sn-glycero-3-phosphoglycerol (n-C12:0) + Water -> laurate + Glycerophosphoglycerol + proton | cytosol | 3.1.1.5 | WP_006893006.1 or SA57_RS10115 | -
LPLIPAL2G140: Lysophospholipase L2 (2-acylglycerophosphoglycerol, n-C14:0) | 2-Acyl-sn-glycero-3-phosphoglycerol (n-C14:0) + Water -> Glycerophosphoglycerol + proton + tetradecanoate (n-C14:0) | cytosol | 3.1.1.5 | WP_006893006.1 or SA57_RS10115 | -
LPLIPAL2G141: Lysophospholipase L2 (2-acylglycerophosphoglycerol, n-C14:1) | 2-Acyl-sn-glycero-3-phosphoglycerol (n-C14:1) + Water -> Glycerophosphoglycerol + proton + tetradecenoate (n-C14:1) | cytosol | 3.1.1.5 | WP_006893006.1 or SA57_RS10115 | -
LPLIPAL2G160: Lysophospholipase L2 (2-acylglycerophosphoglycerol, n-C16:0) | 2-Acyl-sn-glycero-3-phosphoglycerol (n-C16:0) + Water -> Glycerophosphoglycerol + proton + Hexadecanoate (n-C16:0) | cytosol | 3.1.1.5 | SA57_RS10115 or WP_006893006.1 | -
LPLIPAL2G161: Lysophospholipase L2 (2-acylglycerophosphoglycerol, n-C16:1) | 2-Acyl-sn-glycero-3-phosphoglycerol (n-C16:1) + Water -> Glycerophosphoglycerol + proton + Hexadecenoate (n-C16:1) | cytosol | 3.1.1.5 | WP_006893006.1 or SA57_RS10115 | -
LPLIPAL2G180: Lysophospholipase L2 (2-acylglycerophosphoglycerol, n-C18:0) | 2-Acyl-sn-glycero-3-phosphoglycerol (n-C18:0) + Water -> Glycerophosphoglycerol + proton + octadecanoate (n-C18:0) | cytosol | 3.1.1.5 | WP_006893006.1 or SA57_RS10115 | -
LPLIPAL2G181: Lysophospholipase L2 (2-acylglycerophosphoglycerol, n-C18:1) | 2-Acyl-sn-glycero-3-phosphoglycerol (n-C18:1) + Water -> Glycerophosphoglycerol + proton + octadecenoate (n-C18:1) | cytosol | 3.1.1.5 | SA57_RS10115 or WP_006893006.1 | -
SERPEAPH: Serine-phosphoethanolamine ethanolaminephosphohydrolase | Water + Serine phosphoethanolamine <-> O-phosphonatoethanaminium(1-) + proton + L-serine | cytosol | - | SA57_RS19815 | -
PETHCT: Phosphoethanolamine Cytidyltransferase | CTP + O-phosphonatoethanaminium(1-) + proton -> CDP-ethanolamine(1-) + Diphosphate | cytosol | 2.7.7.14 | SA57_RS11210 | -
AGLPET: Alkyl Acylglycerol Phosphoethanolamine Transferase | 1-alkyl 2-acylglycerol + CDP-ethanolamine(1-) + proton -> 1-alkyl 2-acylglycerol 3-phosphoethanolamine + CMP + Water | cytosol | - | WP_000964138.1 or SA57_RS14585 | -
r0480: S-Adenosyl-L-Methionine:Ethanolamine-Phosphate N-Methyltransferase | S-Adenosyl-L-methionine + O-phosphonatoethanaminium(1-) <-> N-methylethanolaminium phosphate(1-) + S-Adenosyl-L-homocysteine + proton | cytosol | 2.1.1.103 | WP_006893021.1 | -
MEAPCT: CTP:N-methylethanolamine-phosphate cytidylyltransferase | N-methylethanolaminium phosphate(1-) + CTP + proton <-> CDP-N-methylethanolamine + Diphosphate | cytosol | - | SA57_RS03435 or WP_006891493.1 | -